Generic genome-scale metabolic model of Homo sapiens (QuantitativeBiology/ai-hackathon-humangem): Formation and hydrolysis of cholesterol esters (part 1 of 2)
Organism: Homo sapiens
179 reactions and 4 genes.

- cholesterol-ester plasma pool => 0.0001 cholesterol-ester-10,13,16,19-docosa + 0.0001 cholesterol-ester-10,13,16-docosa + 0.0001 cholesterol-ester-10-hepta + 0.0001 cholesterol-ester-11,14,17-eico + 0.0001 cholesterol-ester-11,14-eicosa + 0.0001 cholesterol-ester-11-docose + 0.0001 cholesterol-ester-11-eico + 0.0001 cholesterol-ester-12,15,18,21-tetracosa + 0.0001 cholesterol-ester-13,16,19-doco + 0.0001 cholesterol-ester-13,16-docosa + 0.0001 cholesterol-ester-13-docose + 0.0001 cholesterol-ester-13-eicose + 0.0001 cholesterol-ester-13-octade + 0.0001 cholesterol-ester-15-tetra + 0.0041 cholesterol-ester-4,7,10,13,16,19-doco + 0.0001 cholesterol-ester-4,7,10,13,16-docosa + 0.0071 cholesteryl (5Z,8Z,11Z,14Z,17Z)-eicosapentaenoate + 0.0001 cholesterol-ester-5,8,11-eico + 0.0001 cholesterol-ester-5-tetra + 0.0001 cholesterol-ester-6,9,12,15,18,21-tetra + 0.0001 cholesterol-ester-6,9,12,15,18-tetraco + 0.0001 cholesterol-ester-6,9,12,15-octa + 0.0001 cholesterol-ester-6,9-octa + 0.0001 cholesterol-ester-7,10,13,16,19-docosa + 0.0001 cholesterol-ester-7,10,13,16-docosa + 0.0406 cholesterol-ester-7-hexa + 0.0001 cholesterol-ester-7-octade + 0.0001 cholesterol-ester-7-tetrade + 0.0001 cholesterol-ester-8,11,14,17-eico + 0.0001 cholesterol-ester-8,11-eico + 0.0001 cholesterol-ester-9,12,15,18,21-tetra + 0.0001 cholesterol-ester-9,12,15,18-tetraco + 0.0001 cholesterol-ester-9-eicose + 0.0001 cholesterol-ester-9-heptade + 0.0001 cholesterol-ester-9-octa + 0.0001 cholesterol-ester-9-tetrade + 0.0518 cholesterol-ester-arach + 0.0001 cholesterol-ester-cis-vac + 0.005 cholesterol-ester-dihomo-gamma + 0.0001 cholesterol-ester-docosa + 0.0001 cholesterol-ester-eico + 0.0001 cholesterol-ester-gamma-lin + 0.0001 cholesterol-ester-heneico + 0.0001 cholesterol-ester-hepta + 0.0001 cholesterol-ester-hexacosa + 0.0001 cholesterol-ester-hexecose + 0.0001 cholesterol-ester-laur + 0.5254 cholesterol-ester-lin + 0.0061 cholesterol-ester-linolen + 0.0081 cholesterol-ester-myrist + 0.0001 cholesterol-ester-nanode + 0.1958 cholesterol-ester-ol + 0.138 cholesterol-ester-palm + 0.0001 cholesterol-ester-palmn + 0.0001 cholesterol-ester-penta + 0.0132 cholesterol-ester-stea + 0.0001 cholesterol-ester-tetraco + 0.0001 cholesterol-ester-trico + 0.0001 cholesterol-ester-tridec in the lysosome. cholesterol-ester plasma pool to cholesterol-ester-10,13,16,19-docosa conversion, no gene assigned.
- cholesterol-ester-10,13,16,19-docosa + H2O => 10,13,16,19-docosatetraenoic acid + cholesterol + H+ in the lysosome. Steryl-ester acylhydrolase (EC 3.1.1.13), encoded by LIPA or CEL. Rhea 10100; KEGG R02115.
- cholesterol-ester-10,13,16-docosa + H2O => (10Z,13Z,16Z)-docosatrienoic acid + cholesterol + H+ in the lysosome. Steryl-ester acylhydrolase (EC 3.1.1.13), encoded by LIPA or CEL. Rhea 10100; KEGG R02115.
- cholesterol-ester-10-hepta + H2O => (10Z)-heptadecenoic acid + cholesterol + H+ in the lysosome. Steryl-ester acylhydrolase (EC 3.1.1.13), encoded by LIPA or CEL. Rhea 10100; KEGG R02115.
- cholesterol-ester-11,14,17-eico + H2O => (11Z,14Z,17Z)-eicosatrienoic acid + cholesterol + H+ in the lysosome. Steryl-ester acylhydrolase (EC 3.1.1.13), encoded by LIPA or CEL. Rhea 10100; KEGG R02115.
- cholesterol-ester-11,14-eicosa + H2O => (11Z,14Z)-eicosadienoic acid + cholesterol + H+ in the lysosome. Steryl-ester acylhydrolase (EC 3.1.1.13), encoded by LIPA or CEL. Rhea 10100; KEGG R02115; MetaNetX MNXR158811.
- cholesterol-ester-11-docose + H2O => cholesterol + cis-cetoleic acid + H+ in the lysosome. Steryl-ester acylhydrolase (EC 3.1.1.13), encoded by LIPA or CEL. Rhea 10100; KEGG R02115.
- cholesterol-ester-11-eico + H2O => cholesterol + cis-gondoic acid + H+ in the lysosome. Steryl-ester acylhydrolase (EC 3.1.1.13), encoded by LIPA or CEL. Rhea 10100; KEGG R02115.
- cholesterol-ester-12,15,18,21-tetracosa + H2O => 12,15,18,21-tetracosatetraenoic acid + cholesterol + H+ in the lysosome. Steryl-ester acylhydrolase (EC 3.1.1.13), encoded by LIPA or CEL. Rhea 10100; KEGG R02115.
- cholesterol-ester-13,16,19-doco + H2O => 13,16,19-docosatrienoic acid + cholesterol + H+ in the lysosome. Steryl-ester acylhydrolase (EC 3.1.1.13), encoded by LIPA or CEL. Rhea 10100; KEGG R02115.
- cholesterol-ester-13,16-docosa + H2O => (13Z,16Z)-docosadienoic acid + cholesterol + H+ in the lysosome. Steryl-ester acylhydrolase (EC 3.1.1.13), encoded by LIPA or CEL. Rhea 10100; KEGG R02115.
- cholesterol-ester-13-docose + H2O => cholesterol + cis-erucic acid + H+ in the lysosome. Steryl-ester acylhydrolase (EC 3.1.1.13), encoded by LIPA or CEL. Rhea 10100; KEGG R02115; MetaNetX MNXR158790.
- cholesterol-ester-13-eicose + H2O => (13Z)-eicosenoic acid + cholesterol + H+ in the lysosome. Steryl-ester acylhydrolase (EC 3.1.1.13), encoded by LIPA or CEL. Rhea 10100; KEGG R02115.
- cholesterol-ester-13-octade + H2O => (13Z)-octadecenoic acid + cholesterol + H+ in the lysosome. Steryl-ester acylhydrolase (EC 3.1.1.13), encoded by LIPA or CEL. Rhea 10100; KEGG R02115.
- cholesterol-ester-15-tetra + H2O => cholesterol + H+ + nervonic acid in the lysosome. Steryl-ester acylhydrolase (EC 3.1.1.13), encoded by LIPA or CEL. Rhea 10100; KEGG R02115.
- cholesterol-ester-4,7,10,13,16,19-doco + H2O => cholesterol + DHA + H+ in the lysosome. Steryl-ester acylhydrolase (EC 3.1.1.13), encoded by LIPA or CEL. Rhea 10100; KEGG R02115.
- cholesterol-ester-4,7,10,13,16-docosa + H2O => (4Z,7Z,10Z,13Z,16Z)-DPA + cholesterol + H+ in the lysosome. Steryl-ester acylhydrolase (EC 3.1.1.13), encoded by LIPA or CEL. Rhea 10100; KEGG R02115.
- cholesteryl (5Z,8Z,11Z,14Z,17Z)-eicosapentaenoate + H2O => cholesterol + EPA + H+ in the lysosome. Steryl-ester acylhydrolase (EC 3.1.1.13), encoded by LIPA or CEL. Rhea 10100; KEGG R02115; MetaNetX MNXR158799.
- cholesterol-ester-5,8,11-eico + H2O => cholesterol + H+ + mead acid in the lysosome. Steryl-ester acylhydrolase (EC 3.1.1.13), encoded by LIPA or CEL. Rhea 10100; KEGG R02115.
- cholesterol-ester-5-tetra + H2O => cholesterol + H+ + physeteric acid in the lysosome. Steryl-ester acylhydrolase (EC 3.1.1.13), encoded by LIPA or CEL. Rhea 10100; KEGG R02115.
- cholesterol-ester-6,9,12,15,18,21-tetra + H2O => (6Z,9Z,12Z,15Z,18Z,21Z)-THA + cholesterol + H+ in the lysosome. Steryl-ester acylhydrolase (EC 3.1.1.13), encoded by LIPA or CEL. Rhea 10100; KEGG R02115.
- cholesterol-ester-6,9,12,15,18-tetraco + H2O => (6Z,9Z,12Z,15Z,18Z)-TPA + cholesterol + H+ in the lysosome. Steryl-ester acylhydrolase (EC 3.1.1.13), encoded by LIPA or CEL. Rhea 10100; KEGG R02115.
- cholesterol-ester-6,9,12,15-octa + H2O => cholesterol + H+ + stearidonic acid in the lysosome. Steryl-ester acylhydrolase (EC 3.1.1.13), encoded by LIPA or CEL. Rhea 10100; KEGG R02115.
- cholesterol-ester-6,9-octa + H2O => (6Z,9Z)-octadecadienoic acid + cholesterol + H+ in the lysosome. Steryl-ester acylhydrolase (EC 3.1.1.13), encoded by LIPA or CEL. Rhea 10100; KEGG R02115.
- cholesterol-ester-7,10,13,16,19-docosa + H2O => cholesterol + DPA + H+ in the lysosome. Steryl-ester acylhydrolase (EC 3.1.1.13), encoded by LIPA or CEL. Rhea 10100; KEGG R02115; MetaNetX MNXR158800.
- cholesterol-ester-7,10,13,16-docosa + H2O => adrenic acid + cholesterol + H+ in the lysosome. Steryl-ester acylhydrolase (EC 3.1.1.13), encoded by LIPA or CEL. Rhea 10100; KEGG R02115.
- cholesterol-ester-7-hexa + H2O => 7-palmitoleic acid + cholesterol + H+ in the lysosome. Steryl-ester acylhydrolase (EC 3.1.1.13), encoded by LIPA or CEL. Rhea 10100; KEGG R02115.
- cholesterol-ester-7-octade + H2O => (7Z)-octadecenoic acid + cholesterol + H+ in the lysosome. Steryl-ester acylhydrolase (EC 3.1.1.13), encoded by LIPA or CEL. Rhea 10100; KEGG R02115.
- cholesterol-ester-7-tetrade + H2O => (7Z)-tetradecenoic acid + cholesterol + H+ in the lysosome. Steryl-ester acylhydrolase (EC 3.1.1.13), encoded by LIPA or CEL. Rhea 10100; KEGG R02115.
- cholesterol-ester-8,11,14,17-eico + H2O => cholesterol + H+ + omega-3-arachidonic acid in the lysosome. Steryl-ester acylhydrolase (EC 3.1.1.13), encoded by LIPA or CEL. Rhea 10100; KEGG R02115.
- cholesterol-ester-8,11-eico + H2O => 8,11-eicosadienoic acid + cholesterol + H+ in the lysosome. Steryl-ester acylhydrolase (EC 3.1.1.13), encoded by LIPA or CEL. Rhea 10100; KEGG R02115.
- cholesterol-ester-9,12,15,18,21-tetra + H2O => (9Z,12Z,15Z,18Z,21Z)-TPA + cholesterol + H+ in the lysosome. Steryl-ester acylhydrolase (EC 3.1.1.13), encoded by LIPA or CEL. Rhea 10100; KEGG R02115.
- cholesterol-ester-9,12,15,18-tetraco + H2O => (9Z,12Z,15Z,18Z)-TTA + cholesterol + H+ in the lysosome. Steryl-ester acylhydrolase (EC 3.1.1.13), encoded by LIPA or CEL. Rhea 10100; KEGG R02115.
- cholesterol-ester-9-eicose + H2O => 9-eicosenoic acid + cholesterol + H+ in the lysosome. Steryl-ester acylhydrolase (EC 3.1.1.13), encoded by LIPA or CEL. Rhea 10100; KEGG R02115.
- cholesterol-ester-9-heptade + H2O => 9-heptadecylenic acid + cholesterol + H+ in the lysosome. Steryl-ester acylhydrolase (EC 3.1.1.13), encoded by LIPA or CEL. Rhea 10100; KEGG R02115.
- cholesterol-ester-9-octa + H2O => cholesterol + elaidate + H+ in the lysosome. Steryl-ester acylhydrolase (EC 3.1.1.13), encoded by LIPA or CEL. Rhea 10100; KEGG R02115.
- cholesterol-ester-9-tetrade + H2O => (9E)-tetradecenoic acid + cholesterol + H+ in the lysosome. Steryl-ester acylhydrolase (EC 3.1.1.13), encoded by LIPA or CEL. Rhea 10100; KEGG R02115.
- cholesterol-ester-arach + H2O => arachidonate + cholesterol + H+ in the lysosome. Steryl-ester acylhydrolase (EC 3.1.1.13), encoded by LIPA or CEL. PMID 11230747, 8112342. Rhea 10100; KEGG R02115; MetaNetX MNXR105451.
- cholesterol-ester-cis-vac + H2O => cholesterol + cis-vaccenic acid + H+ in the lysosome. Steryl-ester acylhydrolase (EC 3.1.1.13), encoded by LIPA or CEL. Rhea 10100; KEGG R02115.
- cholesterol-ester-dihomo-gamma + H2O => cholesterol + dihomo-gamma-linolenate + H+ in the lysosome. Steryl-ester acylhydrolase (EC 3.1.1.13), encoded by LIPA or CEL. Rhea 10100; KEGG R02115; MetaNetX MNXR158806.
- cholesterol-ester-docosa + H2O => behenic acid + cholesterol + H+ in the lysosome. Steryl-ester acylhydrolase (EC 3.1.1.13), encoded by LIPA or CEL. Rhea 10100; KEGG R02115; MetaNetX MNXR158789.
- cholesterol-ester-eico + H2O => cholesterol + eicosanoate + H+ in the lysosome. Steryl-ester acylhydrolase (EC 3.1.1.13), encoded by LIPA or CEL. Rhea 10100; KEGG R02115; MetaNetX MNXR158782.
- cholesterol-ester-gamma-lin + H2O => cholesterol + gamma-linolenate + H+ in the lysosome. Steryl-ester acylhydrolase (EC 3.1.1.13), encoded by LIPA or CEL. Rhea 10100; KEGG R02115.
- cholesterol-ester-heneico + H2O => cholesterol + H+ + heneicosanoic acid in the lysosome. Steryl-ester acylhydrolase (EC 3.1.1.13), encoded by LIPA or CEL. Rhea 10100; KEGG R02115.
- cholesterol-ester-hepta + H2O => cholesterol + H+ + margaric acid in the lysosome. Steryl-ester acylhydrolase (EC 3.1.1.13), encoded by LIPA or CEL. Rhea 10100; KEGG R02115; MetaNetX MNXR158774.
- cholesterol-ester-hexacosa + H2O => cerotic acid + cholesterol + H+ in the lysosome. Steryl-ester acylhydrolase (EC 3.1.1.13), encoded by LIPA or CEL. Rhea 10100; KEGG R02115.
- cholesterol-ester-hexecose + H2O => cholesterol + H+ + ximenic acid in the lysosome. Steryl-ester acylhydrolase (EC 3.1.1.13), encoded by LIPA or CEL. Rhea 10100; KEGG R02115.
- cholesterol-ester-laur + H2O => cholesterol + H+ + lauric acid in the lysosome. Steryl-ester acylhydrolase (EC 3.1.1.13), encoded by LIPA or CEL. Rhea 10100; KEGG R02115; MetaNetX MNXR158766.
- cholesterol-ester-lin + H2O => cholesterol + H+ + linoleate in the lysosome. Steryl-ester acylhydrolase (EC 3.1.1.13), encoded by LIPA or CEL. PMID 11230747, 8112342. Rhea 10100; KEGG R02115; MetaNetX MNXR105448.
- cholesterol-ester-linolen + H2O => cholesterol + H+ + linolenate in the lysosome. Steryl-ester acylhydrolase (EC 3.1.1.13), encoded by LIPA or CEL. Rhea 10100; KEGG R02115.
- cholesterol-ester-myrist + H2O => cholesterol + H+ + myristic acid in the lysosome. Steryl-ester acylhydrolase (EC 3.1.1.13), encoded by LIPA or CEL. Rhea 10100; KEGG R02115; MetaNetX MNXR158768.
- cholesterol-ester plasma pool <=> 0.0001 cholesterol-ester-10,13,16,19-docosa + 0.0001 cholesterol-ester-10,13,16-docosa + 0.0001 cholesterol-ester-10-hepta + 0.0001 cholesterol-ester-11,14,17-eico + 0.0001 cholesterol-ester-11,14-eicosa + 0.0001 cholesterol-ester-11-docose + 0.0001 cholesterol-ester-11-eico + 0.0001 cholesterol-ester-12,15,18,21-tetracosa + 0.0001 cholesterol-ester-13,16,19-doco + 0.0001 cholesterol-ester-13,16-docosa + 0.0001 cholesterol-ester-13-docose + 0.0001 cholesterol-ester-13-eicose + 0.0001 cholesterol-ester-13-octade + 0.0001 cholesterol-ester-15-tetra + 0.0041 cholesterol-ester-4,7,10,13,16,19-doco + 0.0001 cholesterol-ester-4,7,10,13,16-docosa + 0.0071 cholesteryl (5Z,8Z,11Z,14Z,17Z)-eicosapentaenoate + 0.0001 cholesterol-ester-5,8,11-eico + 0.0001 cholesterol-ester-5-tetra + 0.0001 cholesterol-ester-6,9,12,15,18,21-tetra + 0.0001 cholesterol-ester-6,9,12,15,18-tetraco + 0.0001 cholesterol-ester-6,9,12,15-octa + 0.0001 cholesterol-ester-6,9-octa + 0.0001 cholesterol-ester-7,10,13,16,19-docosa + 0.0001 cholesterol-ester-7,10,13,16-docosa + 0.0406 cholesterol-ester-7-hexa + 0.0001 cholesterol-ester-7-octade + 0.0001 cholesterol-ester-7-tetrade + 0.0001 cholesterol-ester-8,11,14,17-eico + 0.0001 cholesterol-ester-8,11-eico + 0.0001 cholesterol-ester-9,12,15,18,21-tetra + 0.0001 cholesterol-ester-9,12,15,18-tetraco + 0.0001 cholesterol-ester-9-eicose + 0.0001 cholesterol-ester-9-heptade + 0.0001 cholesterol-ester-9-octa + 0.0001 cholesterol-ester-9-tetrade + 0.0518 cholesterol-ester-arach + 0.0001 cholesterol-ester-cis-vac + 0.005 cholesterol-ester-dihomo-gamma + 0.0001 cholesterol-ester-docosa + 0.0001 cholesterol-ester-eico + 0.0001 cholesterol-ester-gamma-lin + 0.0001 cholesterol-ester-heneico + 0.0001 cholesterol-ester-hepta + 0.0001 cholesterol-ester-hexacosa + 0.0001 cholesterol-ester-hexecose + 0.0001 cholesterol-ester-laur + 0.5254 cholesterol-ester-lin + 0.0061 cholesterol-ester-linolen + 0.0081 cholesterol-ester-myrist + 0.0001 cholesterol-ester-nanode + 0.1958 cholesterol-ester-ol + 0.138 cholesterol-ester-palm + 0.0001 cholesterol-ester-palmn + 0.0001 cholesterol-ester-penta + 0.0132 cholesterol-ester-stea + 0.0001 cholesterol-ester-tetraco + 0.0001 cholesterol-ester-trico + 0.0001 cholesterol-ester-tridec in the endoplasmic reticulum. cholesterol-ester plasma pool to cholesterol-ester-10,13,16,19-docosa conversion, no gene assigned.
- cholesterol-ester-10,13,16,19-docosa + H2O => 10,13,16,19-docosatetraenoic acid + cholesterol + H+ in the endoplasmic reticulum. Steryl-ester acylhydrolase (EC 3.1.1.13), encoded by LIPA or CEL. Rhea 10100; KEGG R02115.
- cholesterol + lauroyl-CoA => cholesterol-ester-laur + CoA in the endoplasmic reticulum. Acyl-CoA:cholesterol O-acyltransferase (EC 2.3.1.26), encoded by SOAT1 or SOAT2. Rhea 17729; KEGG R01461; MetaNetX MNXR158719.
- cholesterol-ester-laur + H2O => cholesterol + H+ + lauric acid in the endoplasmic reticulum. Steryl-ester acylhydrolase (EC 3.1.1.13), encoded by LIPA or CEL. Rhea 10100; KEGG R02115; MetaNetX MNXR158766.
- cholesterol + tridecanoyl-CoA => cholesterol-ester-tridec + CoA in the endoplasmic reticulum. Acyl-CoA:cholesterol O-acyltransferase (EC 2.3.1.26), encoded by SOAT1 or SOAT2. Rhea 17729; KEGG R01461.
- cholesterol-ester-tridec + H2O => cholesterol + H+ + tridecylic acid in the endoplasmic reticulum. Steryl-ester acylhydrolase (EC 3.1.1.13), encoded by LIPA or CEL. Rhea 10100; KEGG R02115.
- cholesterol + myristoyl-CoA => cholesterol-ester-myrist + CoA in the endoplasmic reticulum. Acyl-CoA:cholesterol O-acyltransferase (EC 2.3.1.26), encoded by SOAT1 or SOAT2. Rhea 17729; KEGG R01461; MetaNetX MNXR158721.
- cholesterol-ester-myrist + H2O => cholesterol + H+ + myristic acid in the endoplasmic reticulum. Steryl-ester acylhydrolase (EC 3.1.1.13), encoded by LIPA or CEL. Rhea 10100; KEGG R02115; MetaNetX MNXR158768.
- (9E)-tetradecenoyl-CoA + cholesterol => cholesterol-ester-9-tetrade + CoA in the endoplasmic reticulum. Acyl-CoA:cholesterol O-acyltransferase (EC 2.3.1.26), encoded by SOAT1 or SOAT2. Rhea 17729; KEGG R01461.
- cholesterol-ester-9-tetrade + H2O => (9E)-tetradecenoic acid + cholesterol + H+ in the endoplasmic reticulum. Steryl-ester acylhydrolase (EC 3.1.1.13), encoded by LIPA or CEL. Rhea 10100; KEGG R02115.
- (7Z)-tetradecenoyl-CoA + cholesterol => cholesterol-ester-7-tetrade + CoA in the endoplasmic reticulum. Acyl-CoA:cholesterol O-acyltransferase (EC 2.3.1.26), encoded by SOAT1 or SOAT2. Rhea 17729; KEGG R01461.
- cholesterol-ester-7-tetrade + H2O => (7Z)-tetradecenoic acid + cholesterol + H+ in the endoplasmic reticulum. Steryl-ester acylhydrolase (EC 3.1.1.13), encoded by LIPA or CEL. Rhea 10100; KEGG R02115.
- 5-tetradecenoyl-CoA + cholesterol => cholesterol-ester-5-tetra + CoA in the endoplasmic reticulum. Acyl-CoA:cholesterol O-acyltransferase (EC 2.3.1.26), encoded by SOAT1 or SOAT2. Rhea 17729; KEGG R01461.
- cholesterol-ester-5-tetra + H2O => cholesterol + H+ + physeteric acid in the endoplasmic reticulum. Steryl-ester acylhydrolase (EC 3.1.1.13), encoded by LIPA or CEL. Rhea 10100; KEGG R02115.
- cholesterol + pentadecanoyl-CoA => cholesterol-ester-penta + CoA in the endoplasmic reticulum. Acyl-CoA:cholesterol O-acyltransferase (EC 2.3.1.26), encoded by SOAT1 or SOAT2. Rhea 17729; KEGG R01461.
- cholesterol-ester-penta + H2O => cholesterol + H+ + pentadecylic acid in the endoplasmic reticulum. Steryl-ester acylhydrolase (EC 3.1.1.13), encoded by LIPA or CEL. Rhea 10100; KEGG R02115; MetaNetX MNXR158772.
- cholesterol + palmitoyl-CoA => cholesterol-ester-palm + CoA in the endoplasmic reticulum. Acyl-CoA:cholesterol O-acyltransferase (EC 2.3.1.26), encoded by SOAT1 or SOAT2. PMID 2760547, 7822296, 9242919. Rhea 42792, 17729; KEGG R01461; MetaNetX MNXR189066.
- cholesterol-ester-palm + H2O => cholesterol + H+ + palmitate in the endoplasmic reticulum. Steryl-ester acylhydrolase (EC 3.1.1.13), encoded by LIPA or CEL. PMID 11230747, 8112342. Rhea 10100; KEGG R02115; MetaNetX MNXR105445.
- 7-hexadecenoyl-CoA + cholesterol => cholesterol-ester-7-hexa + CoA in the endoplasmic reticulum. Acyl-CoA:cholesterol O-acyltransferase (EC 2.3.1.26), encoded by SOAT1 or SOAT2. Rhea 17729; KEGG R01461.
- cholesterol-ester-7-hexa + H2O => 7-palmitoleic acid + cholesterol + H+ in the endoplasmic reticulum. Steryl-ester acylhydrolase (EC 3.1.1.13), encoded by LIPA or CEL. Rhea 10100; KEGG R02115.
- cholesterol + palmitoleoyl-CoA => cholesterol-ester-palmn + CoA in the endoplasmic reticulum. Acyl-CoA:cholesterol O-acyltransferase (EC 2.3.1.26), encoded by SOAT1 or SOAT2. PMID 2760547, 7822296, 9242919. Rhea 17729; KEGG R01461.
- cholesterol-ester-palmn + H2O => cholesterol + H+ + palmitolate in the endoplasmic reticulum. Steryl-ester acylhydrolase (EC 3.1.1.13), encoded by LIPA or CEL. PMID 11230747, 8112342. Rhea 10100; KEGG R02115; MetaNetX MNXR105446.
- cholesterol + heptadecanoyl-CoA => cholesterol-ester-hepta + CoA in the endoplasmic reticulum. Acyl-CoA:cholesterol O-acyltransferase (EC 2.3.1.26), encoded by SOAT1 or SOAT2. Rhea 17729; KEGG R01461; MetaNetX MNXR158727.
- cholesterol-ester-hepta + H2O => cholesterol + H+ + margaric acid in the endoplasmic reticulum. Steryl-ester acylhydrolase (EC 3.1.1.13), encoded by LIPA or CEL. Rhea 10100; KEGG R02115; MetaNetX MNXR158774.
- (10Z)-heptadecenoyl-CoA + cholesterol => cholesterol-ester-10-hepta + CoA in the endoplasmic reticulum. Acyl-CoA:cholesterol O-acyltransferase (EC 2.3.1.26), encoded by SOAT1 or SOAT2. Rhea 17729; KEGG R01461.
- cholesterol-ester-10-hepta + H2O => (10Z)-heptadecenoic acid + cholesterol + H+ in the endoplasmic reticulum. Steryl-ester acylhydrolase (EC 3.1.1.13), encoded by LIPA or CEL. Rhea 10100; KEGG R02115.
- 9-heptadecenoyl-CoA + cholesterol => cholesterol-ester-9-heptade + CoA in the endoplasmic reticulum. Acyl-CoA:cholesterol O-acyltransferase (EC 2.3.1.26), encoded by SOAT1 or SOAT2. Rhea 17729; KEGG R01461.
- cholesterol-ester-9-heptade + H2O => 9-heptadecylenic acid + cholesterol + H+ in the endoplasmic reticulum. Steryl-ester acylhydrolase (EC 3.1.1.13), encoded by LIPA or CEL. Rhea 10100; KEGG R02115.
- cholesterol + stearoyl-CoA => cholesterol-ester-stea + CoA in the endoplasmic reticulum. Acyl-CoA:cholesterol O-acyltransferase (EC 2.3.1.26), encoded by SOAT1 or SOAT2. PMID 2760547, 7822296, 9242919. Rhea 42812, 17729; KEGG R01461; MetaNetX MNXR190364.
- cholesterol-ester-stea + H2O => cholesterol + H+ + stearate in the endoplasmic reticulum. Steryl-ester acylhydrolase (EC 3.1.1.13), encoded by LIPA or CEL. PMID 11230747, 8112342. Rhea 10100; KEGG R02115; MetaNetX MNXR163356.
- (13Z)-octadecenoyl-CoA + cholesterol => cholesterol-ester-13-octade + CoA in the endoplasmic reticulum. Acyl-CoA:cholesterol O-acyltransferase (EC 2.3.1.26), encoded by SOAT1 or SOAT2. Rhea 17729; KEGG R01461.
- cholesterol-ester-13-octade + H2O => (13Z)-octadecenoic acid + cholesterol + H+ in the endoplasmic reticulum. Steryl-ester acylhydrolase (EC 3.1.1.13), encoded by LIPA or CEL. Rhea 10100; KEGG R02115.